One subsystem of Path2Models BMID000000141015, a genome-scale metabolic model of Shewanella sp. (strain MR-4): 4 reactions and 11 genes.
The model assigns no subsystems; reactions are grouped by the KEGG pathway of their KEGG reaction, so a group may be only a fragment of its pathway. Arrows are two-way because the pipeline did not curate directions.

1. dTDP-6-deoxy-L-talose:NADP+ 4-oxidoreductase, EC 1.1.1.133, 1.1.1.134
   H(+) + dTDP-4-dehydro-6-deoxy-L-mannose(2-) + NADPH <-> NADP(+) + dTDP-6-deoxy-beta-L-mannose  (intracellular)
   Genes: Shewmr4_2618 or MetaCyc_GI2N_3658_MONOMER or MetaCyc_GI2N_2733_MONOMER
   KEGG R02776, R02777

2. dTDP-4-dehydro-6-deoxy-D-glucose 3,5-epimerase, EC 5.1.3.13
   dTDP-4-dehydro-6-deoxy-L-mannose(2-) <-> dTDP-4-dehydro-6-deoxy-alpha-D-glucose  (intracellular)
   Genes: Shewmr4_1339 or MetaCyc_GI2N_1393_MONOMER
   KEGG R06514

3. dTDPglucose 4,6-hydro-lyase, EC 4.2.1.46
   H2O + dTDP-4-dehydro-6-deoxy-alpha-D-glucose <-> dTDP-alpha-D-glucose  (intracellular)
   Genes: Shewmr4_1318 or MetaCyc_GI2N_1372_MONOMER
   KEGG R06513

4. dTTP:alpha-D-glucose-1-phosphate thymidylyltransferase, EC 2.7.7.24, 2.7.7.33
   H(+) + diphosphate(3-) + dTDP-alpha-D-glucose <-> H(+) + dTTP(3-) + alpha-D-glucose 1-phosphate(2-)  (intracellular)
   Genes: Shewmr4_1319 or Shewmr4_1338 or MetaCyc_GI2N_1373_MONOMER or MetaCyc_GI2N_1392_MONOMER
   KEGG R02328

Subsystem: Polyketide sugar unit biosynthesis